A KEGG organism pathway
Organism: Mycobacterium leprae Br4923 (Prokaryotes > Bacteria > Actinomycetota > Mycobacterium)
Genes are placed on KEGG's reference pathway by orthology. The organism may not use every step.
Only part of this genome's gene assignments is listed here.

[Genes]
- icd2 (MLBr02672): isocitrate dehydrogenase [K00031; EC 1.1.1.42]
- aao (MLBr02011): D-amino-acid oxidase [K00273; EC 1.4.3.3]
- MLBr00887: long-chain-fatty-acid---CoA ligase [K01897; EC 6.2.1.3]
- sodA (MLBr00072): superoxide dismutase, Fe-Mn family [K04564; EC 1.15.1.1]
- sodC (MLBr01925): superoxide dismutase, Cu-Zn family [K04565; EC 1.15.1.1]

Name of this pathway: Peroxisome - Mycobacterium leprae Br4923
KEGG pathway mlb04146
Class: Cellular Processes > Transport and catabolism
